beta-Alanine metabolism - Streptomyces sp. PAMC 26508
KEGG pathway strp00410
Organism: Streptomyces sp. PAMC 26508 (Prokaryotes > Bacteria > Actinomycetota > Streptomyces)
Derived from the reference map by orthology, which does not show that the pathway is active here.
Class: Metabolism > Metabolism of other amino acids

Reactions
Propanoyl-CoA <=> Propenoyl-CoA. Propanoyl-CoA + Oxygen <=> Propenoyl-CoA + Hydrogen peroxide (R12356, EC 1.3.3.6). Catalysed by acyl-CoA oxidase: F750_0645, F750_0933.
Propenoyl-CoA <=> 3-Hydroxypropionyl-CoA. 3-Hydroxypropionyl-CoA <=> Propenoyl-CoA + H2O (R03045, EC 4.2.1.17). Catalysed by enoyl-CoA hydratase: F750_4949; 3-hydroxyacyl-CoA dehydrogenase / enoyl-CoA hydratase / 3-hydroxybutyryl-CoA epimerase: F750_6189.
3-Oxopropanoate => Acetyl-CoA. 3-Oxopropanoate + CoA + NAD+ <=> Acetyl-CoA + CO2 + NADH + H+ (R00705, EC 1.2.1.18, 1.2.1.27). Catalysed by malonate-semialdehyde dehydrogenase (acetylating) / methylmalonate-semialdehyde dehydrogenase: F750_2529.
3-Oxopropanoate => Acetyl-CoA. 3-Oxopropanoate + CoA + NADP+ <=> Acetyl-CoA + CO2 + NADPH + H+ (R00706, EC 1.2.1.18). Catalysed by malonate-semialdehyde dehydrogenase (acetylating) / methylmalonate-semialdehyde dehydrogenase: F750_2529.
beta-Alanine <=> 3-Oxopropanoate. beta-Alanine + 2-Oxoglutarate <=> 3-Oxopropanoate + L-Glutamate (R00908, EC 2.6.1.19, 2.6.1.55). Catalysed by 4-aminobutyrate aminotransferase: F750_5888; 4-aminobutyrate aminotransferase / (S)-3-amino-2-methylpropionate transaminase / 5-aminovalerate transaminase: F750_5193; taurine---2-oxoglutarate transaminase: F750_3365.
beta-Alanine => Pantothenate. ATP + (R)-Pantoate + beta-Alanine <=> AMP + Diphosphate + Pantothenate (R02473, EC 6.3.2.1). Catalysed by pantoate--beta-alanine ligase: F750_3246.
L-Aspartate => beta-Alanine. L-Aspartate <=> beta-Alanine + CO2 (R00489, EC 4.1.1.11, 4.1.1.15). Catalysed by aspartate 1-decarboxylase: F750_0233, F750_6507, F750_6943; glutamate decarboxylase: F750_3277.
5,6-Dihydrouracil <=> 3-Ureidopropionate. 5,6-Dihydrouracil + H2O <=> 3-Ureidopropionate (R02269, EC 3.5.2.2). Catalysed by dihydropyrimidinase: F750_5889.
3-Ureidopropionate <=> beta-Alanine. 3-Ureidopropionate + H2O <=> beta-Alanine + CO2 + Ammonia (R00905, EC 3.5.1.6). Catalysed by beta-ureidopropionase: F750_5887; beta-ureidopropionase / N-carbamoyl-L-amino-acid hydrolase: F750_2898.
3-Aminopropanal => beta-Alanine. 3-Aminopropanal + NAD+ + H2O <=> beta-Alanine + NADH + H+ (R00904, EC 1.2.1.3). Catalysed by aldehyde dehydrogenase (NAD+): F750_1218, F750_1517, F750_3121, F750_3282, F750_4457.
4-Aminobutyraldehyde => 4-Aminobutanoate. 4-Aminobutyraldehyde + NAD+ + H2O <=> 4-Aminobutanoate + NADH + H+ (R02549, EC 1.2.1.3). Catalysed by aldehyde dehydrogenase (NAD+): F750_1218, F750_1517, F750_3121, F750_3282, F750_4457.
